ecMouseGEM (ecModels, model): Estrogen metabolism (part 1 of 6)
Organism: an organism that the file does not name
1202 reactions and 62 genes.

reaction | equation | compartment | EC | gene rule | PMID
arm_MA-R02029: (arm) | 2 H+ + O2 + testosterone -> pmet_MA-R02029 | cytosol | - | Cyp19a1 or Cyp1a1 or Cyp1a2 or Cyp1b1 or Cyp2a4 or Cyp2b13 or Cyp2b19 or Cyp2b9 or Cyp2c29 or Cyp2c38 or Cyp2c39 or Cyp2c55 or Cyp2c65 or Cyp2c66 or Cyp2d22 or Cyp2e1 or Cyp2f2 or Cyp2j6 or Cyp2j9 or Cyp2s1 or Cyp2u1 or Cyp3a13 or Cyp3a25 or Cyp3a57 or Cyp3a59 or Cyp4b1 or Cyp4f14 or Cyp4x1 | -
MA-R02029No1: (No1) | 2.1701e-06 prot_P28649 + pmet_MA-R02029 -> 19-hydroxytestosterone + H2O | cytosol | - | Cyp19a1 | -
arm_MA-R02030: (arm) | 19-hydroxytestosterone + 2 H+ + O2 -> pmet_MA-R02030 | cytosol | - | Cyp19a1 or Cyp1a1 or Cyp1a2 or Cyp1b1 or Cyp2a4 or Cyp2b13 or Cyp2b19 or Cyp2b9 or Cyp2c29 or Cyp2c38 or Cyp2c39 or Cyp2c55 or Cyp2c65 or Cyp2c66 or Cyp2d22 or Cyp2e1 or Cyp2f2 or Cyp2j6 or Cyp2j9 or Cyp2s1 or Cyp2u1 or Cyp3a13 or Cyp3a25 or Cyp3a57 or Cyp3a59 or Cyp4b1 or Cyp4f14 or Cyp4x1 | -
MA-R02030No1: (No1) | 2.1701e-06 prot_P28649 + pmet_MA-R02030 -> 19-oxo-testosterone + 2 H2O | cytosol | - | Cyp19a1 | -
arm_MA-R02031: (arm) | 19-oxo-testosterone + NADPH + O2 -> pmet_MA-R02031 | cytosol | - | Cyp19a1 or Cyp1a1 or Cyp1a2 or Cyp1b1 or Cyp2a4 or Cyp2b13 or Cyp2b19 or Cyp2b9 or Cyp2c29 or Cyp2c38 or Cyp2c39 or Cyp2c55 or Cyp2c65 or Cyp2c66 or Cyp2d22 or Cyp2e1 or Cyp2f2 or Cyp2j6 or Cyp2j9 or Cyp2s1 or Cyp2u1 or Cyp3a13 or Cyp3a25 or Cyp3a57 or Cyp3a59 or Cyp4b1 or Cyp4f14 or Cyp4x1 | -
MA-R02031No1: (No1) | 0.00010808 prot_P28649 + pmet_MA-R02031 -> estradiol-17beta + formate + H2O + NADP+ | cytosol | - | Cyp19a1 | -
arm_MA-R02042: (arm) | estradiol-17beta + H+ + NADPH + O2 -> pmet_MA-R02042 | cytosol | - | Cyp19a1 or Cyp1a1 or Cyp1a2 or Cyp1b1 or Cyp2a4 or Cyp2b13 or Cyp2b19 or Cyp2b9 or Cyp2c29 or Cyp2c38 or Cyp2c39 or Cyp2c55 or Cyp2c65 or Cyp2c66 or Cyp2d22 or Cyp2e1 or Cyp2f2 or Cyp2j6 or Cyp2j9 or Cyp2s1 or Cyp2u1 or Cyp3a13 or Cyp3a25 or Cyp3a57 or Cyp3a59 or Cyp4b1 or Cyp4f14 or Cyp4x1 | -
MA-R02042No1: (No1) | 0.00010808 prot_P28649 + pmet_MA-R02042 -> 2-hydroxyestradiol-17beta + H2O + NADP+ | cytosol | - | Cyp19a1 | -
arm_MA-R02045: (arm) | 2-hydroxyestradiol-17beta + SAM -> pmet_MA-R02045 | cytosol | - | Comt or Tomt | -
MA-R02045No1: (No1) | 0.00028058 prot_O88587 + pmet_MA-R02045 -> 2-methoxyestradiol-17beta + H+ + SAH | cytosol | - | Comt | -
arm_MA-R02045_REV: (reversible) (arm) | 2-methoxyestradiol-17beta + H+ + SAH -> pmet_MA-R02045_REV | cytosol | - | Comt or Tomt | -
MA-R02045_REVNo1: (reversible) (No1) | 0.00028058 prot_O88587 + pmet_MA-R02045_REV -> 2-hydroxyestradiol-17beta + SAM | cytosol | - | Comt | -
arm_MA-R02044_REV: (reversible) (arm) | 2-hydroxyestradiol-17beta + SAM -> pmet_MA-R02044_REV | cytosol | - | Comt or Tomt | -
MA-R02044_REVNo1: (reversible) (No1) | 0.00028058 prot_O88587 + pmet_MA-R02044_REV -> 2-hydroxy-3-methoxy-17beta-estradiol + H+ + SAH | cytosol | - | Comt | -
arm_MA-R02044: (arm) | 2-hydroxy-3-methoxy-17beta-estradiol + H+ + SAH -> pmet_MA-R02044 | cytosol | - | Comt or Tomt | -
MA-R02044No1: (No1) | 0.00028058 prot_O88587 + pmet_MA-R02044 -> 2-hydroxyestradiol-17beta + SAM | cytosol | - | Comt | -
arm_MA-R02099_REV: (reversible) (arm) | 2-hydroxyestradiol-17beta + H+ + H2O2 -> pmet_MA-R02099_REV | cytosol | - | Epx or Lpo or Mpo or Prdx6 or Tpo | -
MA-R02099_REVNo1: (reversible) (No1) | 2.0425e-05 prot_P49290 + pmet_MA-R02099_REV -> 17beta-estradiol-2,3-semiquinone + 2 H2O | cytosol | - | Epx | -
MA-R02102 | 17beta-estradiol-2,3-semiquinone + O2 -> 17beta-estradiol-2,3-quinone + H+ + O2- | cytosol | - | - | -
arm_MA-R02106: (arm) | 17beta-estradiol-2,3-quinone + GSH -> pmet_MA-R02106 | cytosol | - | Gsta1 or Gsta2 or Gstk1 or Gstm2 or Gstm4 or Gstm5 or Gstm7 or Gsto1 or Gsto2 or Gstp1 or Gstp2 or Gstt2 or Gstz1 or Hpgds or Mgst1 or Mgst2 or Mgst3 | -
MA-R02106No1: (No1) | 2.0276e-07 prot_P13745 + pmet_MA-R02106 -> 2-hydroxy-17beta-estradiol-4-S-glutathione | cytosol | - | Gsta1 | -
arm_MA-R02106_REV: (reversible) (arm) | 2-hydroxy-17beta-estradiol-4-S-glutathione -> pmet_MA-R02106_REV | cytosol | - | Gsta1 or Gsta2 or Gstk1 or Gstm2 or Gstm4 or Gstm5 or Gstm7 or Gsto1 or Gsto2 or Gstp1 or Gstp2 or Gstt2 or Gstz1 or Hpgds or Mgst1 or Mgst2 or Mgst3 | -
MA-R02106_REVNo1: (reversible) (No1) | 1.2151e-07 prot_P13745 + pmet_MA-R02106_REV -> 17beta-estradiol-2,3-quinone + GSH | cytosol | - | Gsta1 | -
arm_MA-R02110: (arm) | 17beta-estradiol-2,3-quinone + GSH -> pmet_MA-R02110 | cytosol | - | Gsta1 or Gsta2 or Gstk1 or Gstm2 or Gstm4 or Gstm5 or Gstm7 or Gsto1 or Gsto2 or Gstp1 or Gstp2 or Gstt2 or Gstz1 or Hpgds or Mgst1 or Mgst2 or Mgst3 | -
MA-R02110No1: (No1) | 2.0276e-07 prot_P13745 + pmet_MA-R02110 -> 2-hydroxy-17beta-estradiol-1-S-glutathione | cytosol | - | Gsta1 | -
arm_MA-R02110_REV: (reversible) (arm) | 2-hydroxy-17beta-estradiol-1-S-glutathione -> pmet_MA-R02110_REV | cytosol | - | Gsta1 or Gsta2 or Gstk1 or Gstm2 or Gstm4 or Gstm5 or Gstm7 or Gsto1 or Gsto2 or Gstp1 or Gstp2 or Gstt2 or Gstz1 or Hpgds or Mgst1 or Mgst2 or Mgst3 | -
MA-R02110_REVNo1: (reversible) (No1) | 1.2151e-07 prot_P13745 + pmet_MA-R02110_REV -> 17beta-estradiol-2,3-quinone + GSH | cytosol | - | Gsta1 | -
arm_MA-R02095: (arm) | 17beta-estradiol-3,4-quinone + GSH -> pmet_MA-R02095 | cytosol | - | Gsta1 or Gsta2 or Gstk1 or Gstm2 or Gstm4 or Gstm5 or Gstm7 or Gsto1 or Gsto2 or Gstp1 or Gstp2 or Gstt2 or Gstz1 or Hpgds or Mgst1 or Mgst2 or Mgst3 | -
MA-R02095No1: (No1) | 2.0276e-07 prot_P13745 + pmet_MA-R02095 -> 4-hydroxy-17beta-estradiol-2-S-glutathione | cytosol | - | Gsta1 | -
arm_MA-R02095_REV: (reversible) (arm) | 4-hydroxy-17beta-estradiol-2-S-glutathione -> pmet_MA-R02095_REV | cytosol | - | Gsta1 or Gsta2 or Gstk1 or Gstm2 or Gstm4 or Gstm5 or Gstm7 or Gsto1 or Gsto2 or Gstp1 or Gstp2 or Gstt2 or Gstz1 or Hpgds or Mgst1 or Mgst2 or Mgst3 | -
MA-R02095_REVNo1: (reversible) (No1) | 1.2151e-07 prot_P13745 + pmet_MA-R02095_REV -> 17beta-estradiol-3,4-quinone + GSH | cytosol | - | Gsta1 | -
arm_MA-R02068_REV: (reversible) (arm) | estrone-2,3-quinone + GSH -> pmet_MA-R02068_REV | cytosol | - | Gsta1 or Gsta2 or Gstk1 or Gstm2 or Gstm4 or Gstm5 or Gstm7 or Gsto1 or Gsto2 or Gstp1 or Gstp2 or Gstt2 or Gstz1 or Hpgds or Mgst1 or Mgst2 or Mgst3 | -
MA-R02068_REVNo1: (reversible) (No1) | 2.0276e-07 prot_P13745 + pmet_MA-R02068_REV -> 2-hydroxyestrone-1-S-glutathione | cytosol | - | Gsta1 | -
arm_MA-R02068: (arm) | 2-hydroxyestrone-1-S-glutathione -> pmet_MA-R02068 | cytosol | - | Gsta1 or Gsta2 or Gstk1 or Gstm2 or Gstm4 or Gstm5 or Gstm7 or Gsto1 or Gsto2 or Gstp1 or Gstp2 or Gstt2 or Gstz1 or Hpgds or Mgst1 or Mgst2 or Mgst3 | -
MA-R02068No1: (No1) | 1.2151e-07 prot_P13745 + pmet_MA-R02068 -> estrone-2,3-quinone + GSH | cytosol | - | Gsta1 | -
arm_MA-R02072_REV: (reversible) (arm) | estrone-2,3-quinone + GSH -> pmet_MA-R02072_REV | cytosol | - | Gsta1 or Gsta2 or Gstk1 or Gstm2 or Gstm4 or Gstm5 or Gstm7 or Gsto1 or Gsto2 or Gstp1 or Gstp2 or Gstt2 or Gstz1 or Hpgds or Mgst1 or Mgst2 or Mgst3 | -
MA-R02072_REVNo1: (reversible) (No1) | 2.0276e-07 prot_P13745 + pmet_MA-R02072_REV -> 2-hydroxyestrone-4-S-glutathione | cytosol | - | Gsta1 | -
arm_MA-R02072: (arm) | 2-hydroxyestrone-4-S-glutathione -> pmet_MA-R02072 | cytosol | - | Gsta1 or Gsta2 or Gstk1 or Gstm2 or Gstm4 or Gstm5 or Gstm7 or Gsto1 or Gsto2 or Gstp1 or Gstp2 or Gstt2 or Gstz1 or Hpgds or Mgst1 or Mgst2 or Mgst3 | -
MA-R02072No1: (No1) | 1.2151e-07 prot_P13745 + pmet_MA-R02072 -> estrone-2,3-quinone + GSH | cytosol | - | Gsta1 | -
arm_MA-R02083_REV: (reversible) (arm) | estrone-3,4-quinone + GSH -> pmet_MA-R02083_REV | cytosol | - | Gsta1 or Gsta2 or Gstk1 or Gstm2 or Gstm4 or Gstm5 or Gstm7 or Gsto1 or Gsto2 or Gstp1 or Gstp2 or Gstt2 or Gstz1 or Hpgds or Mgst1 or Mgst2 or Mgst3 | -
MA-R02083_REVNo1: (reversible) (No1) | 2.0276e-07 prot_P13745 + pmet_MA-R02083_REV -> 4-hydroxyestrone-2-S-glutathione | cytosol | - | Gsta1 | -
arm_MA-R02083: (arm) | 4-hydroxyestrone-2-S-glutathione -> pmet_MA-R02083 | cytosol | - | Gsta1 or Gsta2 or Gstk1 or Gstm2 or Gstm4 or Gstm5 or Gstm7 or Gsto1 or Gsto2 or Gstp1 or Gstp2 or Gstt2 or Gstz1 or Hpgds or Mgst1 or Mgst2 or Mgst3 | -
MA-R02083No1: (No1) | 1.2151e-07 prot_P13745 + pmet_MA-R02083 -> estrone-3,4-quinone + GSH | cytosol | - | Gsta1 | -
MA-R02083No2: (No2) | 1.2151e-07 prot_P10648 + pmet_MA-R02083 -> estrone-3,4-quinone + GSH | cytosol | - | Gsta2 | -
MA-R02083No3: (No3) | 1.2151e-07 prot_Q9DCM2 + pmet_MA-R02083 -> estrone-3,4-quinone + GSH | cytosol | - | Gstk1 | -
MA-R02083No4: (No4) | 1.2151e-07 prot_P15626 + pmet_MA-R02083 -> estrone-3,4-quinone + GSH | cytosol | - | Gstm2 | -
MA-R02083No5: (No5) | 1.2151e-07 prot_Q8R5I6 + pmet_MA-R02083 -> estrone-3,4-quinone + GSH | cytosol | - | Gstm4 | -
MA-R02083No6: (No6) | 1.2151e-07 prot_O35660 + pmet_MA-R02083 -> estrone-3,4-quinone + GSH | cytosol | - | Gstm5 | -
MA-R02083No7: (No7) | 1.2151e-07 prot_O09131 + pmet_MA-R02083 -> estrone-3,4-quinone + GSH | cytosol | - | Gstm7 | -
MA-R02083No8: (No8) | 1.2151e-07 prot_Q8K2Q2 + pmet_MA-R02083 -> estrone-3,4-quinone + GSH | cytosol | - | Gsto1 | -
MA-R02083No9: (No9) | 1.2151e-07 prot_P19157 + pmet_MA-R02083 -> estrone-3,4-quinone + GSH | cytosol | - | Gsto2 | -
MA-R02083No10: (No10) | 1.2151e-07 prot_P46425 + pmet_MA-R02083 -> estrone-3,4-quinone + GSH | cytosol | - | Gstp1 | -
MA-R02083No11: (No11) | 1.2151e-07 prot_Q61133 + pmet_MA-R02083 -> estrone-3,4-quinone + GSH | cytosol | - | Gstp2 | -
MA-R02083No12: (No12) | 1.2151e-07 prot_Q9WVL0 + pmet_MA-R02083 -> estrone-3,4-quinone + GSH | cytosol | - | Gstt2 | -
MA-R02083No13: (No13) | 1.2151e-07 prot_Q9JHF7 + pmet_MA-R02083 -> estrone-3,4-quinone + GSH | cytosol | - | Gstz1 | -
MA-R02083No14: (No14) | 1.2151e-07 prot_Q91VS7 + pmet_MA-R02083 -> estrone-3,4-quinone + GSH | cytosol | - | Hpgds | -
MA-R02083No15: (No15) | 1.2151e-07 prot_A2RST1 + pmet_MA-R02083 -> estrone-3,4-quinone + GSH | cytosol | - | Mgst1 | -
MA-R02083No16: (No16) | 0.0011111 prot_Q9CPU4 + pmet_MA-R02083 -> estrone-3,4-quinone + GSH | cytosol | - | Mgst2 | -
MA-R02083_REVNo2: (reversible) (No2) | 2.0276e-07 prot_P10648 + pmet_MA-R02083_REV -> 4-hydroxyestrone-2-S-glutathione | cytosol | - | Gsta2 | -
MA-R02083_REVNo3: (reversible) (No3) | 2.0276e-07 prot_Q9DCM2 + pmet_MA-R02083_REV -> 4-hydroxyestrone-2-S-glutathione | cytosol | - | Gstk1 | -
MA-R02083_REVNo4: (reversible) (No4) | 2.0276e-07 prot_P15626 + pmet_MA-R02083_REV -> 4-hydroxyestrone-2-S-glutathione | cytosol | - | Gstm2 | -
MA-R02083_REVNo5: (reversible) (No5) | 2.0276e-07 prot_Q8R5I6 + pmet_MA-R02083_REV -> 4-hydroxyestrone-2-S-glutathione | cytosol | - | Gstm4 | -
MA-R02083_REVNo6: (reversible) (No6) | 2.0276e-07 prot_O35660 + pmet_MA-R02083_REV -> 4-hydroxyestrone-2-S-glutathione | cytosol | - | Gstm5 | -
MA-R02083_REVNo7: (reversible) (No7) | 2.0276e-07 prot_O09131 + pmet_MA-R02083_REV -> 4-hydroxyestrone-2-S-glutathione | cytosol | - | Gstm7 | -
MA-R02083_REVNo8: (reversible) (No8) | 2.0276e-07 prot_Q8K2Q2 + pmet_MA-R02083_REV -> 4-hydroxyestrone-2-S-glutathione | cytosol | - | Gsto1 | -
MA-R02083_REVNo9: (reversible) (No9) | 2.0276e-07 prot_P19157 + pmet_MA-R02083_REV -> 4-hydroxyestrone-2-S-glutathione | cytosol | - | Gsto2 | -
MA-R02083_REVNo10: (reversible) (No10) | 2.0276e-07 prot_P46425 + pmet_MA-R02083_REV -> 4-hydroxyestrone-2-S-glutathione | cytosol | - | Gstp1 | -
MA-R02083_REVNo11: (reversible) (No11) | 2.0276e-07 prot_Q61133 + pmet_MA-R02083_REV -> 4-hydroxyestrone-2-S-glutathione | cytosol | - | Gstp2 | -
MA-R02083_REVNo12: (reversible) (No12) | 2.0276e-07 prot_Q9WVL0 + pmet_MA-R02083_REV -> 4-hydroxyestrone-2-S-glutathione | cytosol | - | Gstt2 | -
MA-R02083_REVNo13: (reversible) (No13) | 2.0276e-07 prot_Q9JHF7 + pmet_MA-R02083_REV -> 4-hydroxyestrone-2-S-glutathione | cytosol | - | Gstz1 | -
MA-R02083_REVNo14: (reversible) (No14) | 2.0276e-07 prot_Q91VS7 + pmet_MA-R02083_REV -> 4-hydroxyestrone-2-S-glutathione | cytosol | - | Hpgds | -
MA-R02083_REVNo15: (reversible) (No15) | 2.0276e-07 prot_A2RST1 + pmet_MA-R02083_REV -> 4-hydroxyestrone-2-S-glutathione | cytosol | - | Mgst1 | -
MA-R02083_REVNo16: (reversible) (No16) | 6.8033e-07 prot_Q9CPU4 + pmet_MA-R02083_REV -> 4-hydroxyestrone-2-S-glutathione | cytosol | - | Mgst2 | -
MA-R02072No2: (No2) | 1.2151e-07 prot_P10648 + pmet_MA-R02072 -> estrone-2,3-quinone + GSH | cytosol | - | Gsta2 | -
MA-R02072No3: (No3) | 1.2151e-07 prot_Q9DCM2 + pmet_MA-R02072 -> estrone-2,3-quinone + GSH | cytosol | - | Gstk1 | -
MA-R02072No4: (No4) | 1.2151e-07 prot_P15626 + pmet_MA-R02072 -> estrone-2,3-quinone + GSH | cytosol | - | Gstm2 | -
MA-R02072No5: (No5) | 1.2151e-07 prot_Q8R5I6 + pmet_MA-R02072 -> estrone-2,3-quinone + GSH | cytosol | - | Gstm4 | -
MA-R02072No6: (No6) | 1.2151e-07 prot_O35660 + pmet_MA-R02072 -> estrone-2,3-quinone + GSH | cytosol | - | Gstm5 | -
MA-R02072No7: (No7) | 1.2151e-07 prot_O09131 + pmet_MA-R02072 -> estrone-2,3-quinone + GSH | cytosol | - | Gstm7 | -
MA-R02072No8: (No8) | 1.2151e-07 prot_Q8K2Q2 + pmet_MA-R02072 -> estrone-2,3-quinone + GSH | cytosol | - | Gsto1 | -
MA-R02072No9: (No9) | 1.2151e-07 prot_P19157 + pmet_MA-R02072 -> estrone-2,3-quinone + GSH | cytosol | - | Gsto2 | -
MA-R02072No10: (No10) | 1.2151e-07 prot_P46425 + pmet_MA-R02072 -> estrone-2,3-quinone + GSH | cytosol | - | Gstp1 | -
MA-R02072No11: (No11) | 1.2151e-07 prot_Q61133 + pmet_MA-R02072 -> estrone-2,3-quinone + GSH | cytosol | - | Gstp2 | -
MA-R02072No12: (No12) | 1.2151e-07 prot_Q9WVL0 + pmet_MA-R02072 -> estrone-2,3-quinone + GSH | cytosol | - | Gstt2 | -
MA-R02072No13: (No13) | 1.2151e-07 prot_Q9JHF7 + pmet_MA-R02072 -> estrone-2,3-quinone + GSH | cytosol | - | Gstz1 | -
MA-R02072No14: (No14) | 1.2151e-07 prot_Q91VS7 + pmet_MA-R02072 -> estrone-2,3-quinone + GSH | cytosol | - | Hpgds | -
MA-R02072No15: (No15) | 1.2151e-07 prot_A2RST1 + pmet_MA-R02072 -> estrone-2,3-quinone + GSH | cytosol | - | Mgst1 | -
MA-R02072No16: (No16) | 0.0011111 prot_Q9CPU4 + pmet_MA-R02072 -> estrone-2,3-quinone + GSH | cytosol | - | Mgst2 | -
MA-R02072_REVNo2: (reversible) (No2) | 2.0276e-07 prot_P10648 + pmet_MA-R02072_REV -> 2-hydroxyestrone-4-S-glutathione | cytosol | - | Gsta2 | -
MA-R02072_REVNo3: (reversible) (No3) | 2.0276e-07 prot_Q9DCM2 + pmet_MA-R02072_REV -> 2-hydroxyestrone-4-S-glutathione | cytosol | - | Gstk1 | -
MA-R02072_REVNo4: (reversible) (No4) | 2.0276e-07 prot_P15626 + pmet_MA-R02072_REV -> 2-hydroxyestrone-4-S-glutathione | cytosol | - | Gstm2 | -
MA-R02072_REVNo5: (reversible) (No5) | 2.0276e-07 prot_Q8R5I6 + pmet_MA-R02072_REV -> 2-hydroxyestrone-4-S-glutathione | cytosol | - | Gstm4 | -
MA-R02072_REVNo6: (reversible) (No6) | 2.0276e-07 prot_O35660 + pmet_MA-R02072_REV -> 2-hydroxyestrone-4-S-glutathione | cytosol | - | Gstm5 | -
MA-R02072_REVNo7: (reversible) (No7) | 2.0276e-07 prot_O09131 + pmet_MA-R02072_REV -> 2-hydroxyestrone-4-S-glutathione | cytosol | - | Gstm7 | -
MA-R02072_REVNo8: (reversible) (No8) | 2.0276e-07 prot_Q8K2Q2 + pmet_MA-R02072_REV -> 2-hydroxyestrone-4-S-glutathione | cytosol | - | Gsto1 | -
MA-R02072_REVNo9: (reversible) (No9) | 2.0276e-07 prot_P19157 + pmet_MA-R02072_REV -> 2-hydroxyestrone-4-S-glutathione | cytosol | - | Gsto2 | -
MA-R02072_REVNo10: (reversible) (No10) | 2.0276e-07 prot_P46425 + pmet_MA-R02072_REV -> 2-hydroxyestrone-4-S-glutathione | cytosol | - | Gstp1 | -
MA-R02072_REVNo11: (reversible) (No11) | 2.0276e-07 prot_Q61133 + pmet_MA-R02072_REV -> 2-hydroxyestrone-4-S-glutathione | cytosol | - | Gstp2 | -
MA-R02072_REVNo12: (reversible) (No12) | 2.0276e-07 prot_Q9WVL0 + pmet_MA-R02072_REV -> 2-hydroxyestrone-4-S-glutathione | cytosol | - | Gstt2 | -
MA-R02072_REVNo13: (reversible) (No13) | 2.0276e-07 prot_Q9JHF7 + pmet_MA-R02072_REV -> 2-hydroxyestrone-4-S-glutathione | cytosol | - | Gstz1 | -
MA-R02072_REVNo14: (reversible) (No14) | 2.0276e-07 prot_Q91VS7 + pmet_MA-R02072_REV -> 2-hydroxyestrone-4-S-glutathione | cytosol | - | Hpgds | -
MA-R02072_REVNo15: (reversible) (No15) | 2.0276e-07 prot_A2RST1 + pmet_MA-R02072_REV -> 2-hydroxyestrone-4-S-glutathione | cytosol | - | Mgst1 | -
MA-R02072_REVNo16: (reversible) (No16) | 6.8033e-07 prot_Q9CPU4 + pmet_MA-R02072_REV -> 2-hydroxyestrone-4-S-glutathione | cytosol | - | Mgst2 | -
MA-R02068No2: (No2) | 1.2151e-07 prot_P10648 + pmet_MA-R02068 -> estrone-2,3-quinone + GSH | cytosol | - | Gsta2 | -
MA-R02068No3: (No3) | 1.2151e-07 prot_Q9DCM2 + pmet_MA-R02068 -> estrone-2,3-quinone + GSH | cytosol | - | Gstk1 | -
MA-R02068No4: (No4) | 1.2151e-07 prot_P15626 + pmet_MA-R02068 -> estrone-2,3-quinone + GSH | cytosol | - | Gstm2 | -
MA-R02068No5: (No5) | 1.2151e-07 prot_Q8R5I6 + pmet_MA-R02068 -> estrone-2,3-quinone + GSH | cytosol | - | Gstm4 | -
MA-R02068No6: (No6) | 1.2151e-07 prot_O35660 + pmet_MA-R02068 -> estrone-2,3-quinone + GSH | cytosol | - | Gstm5 | -
MA-R02068No7: (No7) | 1.2151e-07 prot_O09131 + pmet_MA-R02068 -> estrone-2,3-quinone + GSH | cytosol | - | Gstm7 | -
MA-R02068No8: (No8) | 1.2151e-07 prot_Q8K2Q2 + pmet_MA-R02068 -> estrone-2,3-quinone + GSH | cytosol | - | Gsto1 | -
MA-R02068No9: (No9) | 1.2151e-07 prot_P19157 + pmet_MA-R02068 -> estrone-2,3-quinone + GSH | cytosol | - | Gsto2 | -
MA-R02068No10: (No10) | 1.2151e-07 prot_P46425 + pmet_MA-R02068 -> estrone-2,3-quinone + GSH | cytosol | - | Gstp1 | -
MA-R02068No11: (No11) | 1.2151e-07 prot_Q61133 + pmet_MA-R02068 -> estrone-2,3-quinone + GSH | cytosol | - | Gstp2 | -
MA-R02068No12: (No12) | 1.2151e-07 prot_Q9WVL0 + pmet_MA-R02068 -> estrone-2,3-quinone + GSH | cytosol | - | Gstt2 | -
MA-R02068No13: (No13) | 1.2151e-07 prot_Q9JHF7 + pmet_MA-R02068 -> estrone-2,3-quinone + GSH | cytosol | - | Gstz1 | -
MA-R02068No14: (No14) | 1.2151e-07 prot_Q91VS7 + pmet_MA-R02068 -> estrone-2,3-quinone + GSH | cytosol | - | Hpgds | -
MA-R02068No15: (No15) | 1.2151e-07 prot_A2RST1 + pmet_MA-R02068 -> estrone-2,3-quinone + GSH | cytosol | - | Mgst1 | -
MA-R02068No16: (No16) | 0.0011111 prot_Q9CPU4 + pmet_MA-R02068 -> estrone-2,3-quinone + GSH | cytosol | - | Mgst2 | -
MA-R02068_REVNo2: (reversible) (No2) | 2.0276e-07 prot_P10648 + pmet_MA-R02068_REV -> 2-hydroxyestrone-1-S-glutathione | cytosol | - | Gsta2 | -
MA-R02068_REVNo3: (reversible) (No3) | 2.0276e-07 prot_Q9DCM2 + pmet_MA-R02068_REV -> 2-hydroxyestrone-1-S-glutathione | cytosol | - | Gstk1 | -
MA-R02068_REVNo4: (reversible) (No4) | 2.0276e-07 prot_P15626 + pmet_MA-R02068_REV -> 2-hydroxyestrone-1-S-glutathione | cytosol | - | Gstm2 | -
MA-R02068_REVNo5: (reversible) (No5) | 2.0276e-07 prot_Q8R5I6 + pmet_MA-R02068_REV -> 2-hydroxyestrone-1-S-glutathione | cytosol | - | Gstm4 | -
MA-R02068_REVNo6: (reversible) (No6) | 2.0276e-07 prot_O35660 + pmet_MA-R02068_REV -> 2-hydroxyestrone-1-S-glutathione | cytosol | - | Gstm5 | -
MA-R02068_REVNo7: (reversible) (No7) | 2.0276e-07 prot_O09131 + pmet_MA-R02068_REV -> 2-hydroxyestrone-1-S-glutathione | cytosol | - | Gstm7 | -
MA-R02068_REVNo8: (reversible) (No8) | 2.0276e-07 prot_Q8K2Q2 + pmet_MA-R02068_REV -> 2-hydroxyestrone-1-S-glutathione | cytosol | - | Gsto1 | -
MA-R02068_REVNo9: (reversible) (No9) | 2.0276e-07 prot_P19157 + pmet_MA-R02068_REV -> 2-hydroxyestrone-1-S-glutathione | cytosol | - | Gsto2 | -
MA-R02068_REVNo10: (reversible) (No10) | 2.0276e-07 prot_P46425 + pmet_MA-R02068_REV -> 2-hydroxyestrone-1-S-glutathione | cytosol | - | Gstp1 | -
MA-R02068_REVNo11: (reversible) (No11) | 2.0276e-07 prot_Q61133 + pmet_MA-R02068_REV -> 2-hydroxyestrone-1-S-glutathione | cytosol | - | Gstp2 | -
MA-R02068_REVNo12: (reversible) (No12) | 2.0276e-07 prot_Q9WVL0 + pmet_MA-R02068_REV -> 2-hydroxyestrone-1-S-glutathione | cytosol | - | Gstt2 | -
MA-R02068_REVNo13: (reversible) (No13) | 2.0276e-07 prot_Q9JHF7 + pmet_MA-R02068_REV -> 2-hydroxyestrone-1-S-glutathione | cytosol | - | Gstz1 | -
MA-R02068_REVNo14: (reversible) (No14) | 2.0276e-07 prot_Q91VS7 + pmet_MA-R02068_REV -> 2-hydroxyestrone-1-S-glutathione | cytosol | - | Hpgds | -
MA-R02068_REVNo15: (reversible) (No15) | 2.0276e-07 prot_A2RST1 + pmet_MA-R02068_REV -> 2-hydroxyestrone-1-S-glutathione | cytosol | - | Mgst1 | -
MA-R02068_REVNo16: (reversible) (No16) | 6.8033e-07 prot_Q9CPU4 + pmet_MA-R02068_REV -> 2-hydroxyestrone-1-S-glutathione | cytosol | - | Mgst2 | -
MA-R02095_REVNo2: (reversible) (No2) | 1.2151e-07 prot_P10648 + pmet_MA-R02095_REV -> 17beta-estradiol-3,4-quinone + GSH | cytosol | - | Gsta2 | -
MA-R02095_REVNo3: (reversible) (No3) | 1.2151e-07 prot_Q9DCM2 + pmet_MA-R02095_REV -> 17beta-estradiol-3,4-quinone + GSH | cytosol | - | Gstk1 | -
MA-R02095_REVNo4: (reversible) (No4) | 1.2151e-07 prot_P15626 + pmet_MA-R02095_REV -> 17beta-estradiol-3,4-quinone + GSH | cytosol | - | Gstm2 | -
MA-R02095_REVNo5: (reversible) (No5) | 1.2151e-07 prot_Q8R5I6 + pmet_MA-R02095_REV -> 17beta-estradiol-3,4-quinone + GSH | cytosol | - | Gstm4 | -
MA-R02095_REVNo6: (reversible) (No6) | 1.2151e-07 prot_O35660 + pmet_MA-R02095_REV -> 17beta-estradiol-3,4-quinone + GSH | cytosol | - | Gstm5 | -
MA-R02095_REVNo7: (reversible) (No7) | 1.2151e-07 prot_O09131 + pmet_MA-R02095_REV -> 17beta-estradiol-3,4-quinone + GSH | cytosol | - | Gstm7 | -
MA-R02095_REVNo8: (reversible) (No8) | 1.2151e-07 prot_Q8K2Q2 + pmet_MA-R02095_REV -> 17beta-estradiol-3,4-quinone + GSH | cytosol | - | Gsto1 | -
MA-R02095_REVNo9: (reversible) (No9) | 1.2151e-07 prot_P19157 + pmet_MA-R02095_REV -> 17beta-estradiol-3,4-quinone + GSH | cytosol | - | Gsto2 | -
MA-R02095_REVNo10: (reversible) (No10) | 1.2151e-07 prot_P46425 + pmet_MA-R02095_REV -> 17beta-estradiol-3,4-quinone + GSH | cytosol | - | Gstp1 | -
MA-R02095_REVNo11: (reversible) (No11) | 1.2151e-07 prot_Q61133 + pmet_MA-R02095_REV -> 17beta-estradiol-3,4-quinone + GSH | cytosol | - | Gstp2 | -
MA-R02095_REVNo12: (reversible) (No12) | 1.2151e-07 prot_Q9WVL0 + pmet_MA-R02095_REV -> 17beta-estradiol-3,4-quinone + GSH | cytosol | - | Gstt2 | -
MA-R02095_REVNo13: (reversible) (No13) | 1.2151e-07 prot_Q9JHF7 + pmet_MA-R02095_REV -> 17beta-estradiol-3,4-quinone + GSH | cytosol | - | Gstz1 | -
MA-R02095_REVNo14: (reversible) (No14) | 1.2151e-07 prot_Q91VS7 + pmet_MA-R02095_REV -> 17beta-estradiol-3,4-quinone + GSH | cytosol | - | Hpgds | -
MA-R02095_REVNo15: (reversible) (No15) | 1.2151e-07 prot_A2RST1 + pmet_MA-R02095_REV -> 17beta-estradiol-3,4-quinone + GSH | cytosol | - | Mgst1 | -
MA-R02095_REVNo16: (reversible) (No16) | 0.0011111 prot_Q9CPU4 + pmet_MA-R02095_REV -> 17beta-estradiol-3,4-quinone + GSH | cytosol | - | Mgst2 | -
MA-R02095No2: (No2) | 2.0276e-07 prot_P10648 + pmet_MA-R02095 -> 4-hydroxy-17beta-estradiol-2-S-glutathione | cytosol | - | Gsta2 | -
MA-R02095No3: (No3) | 2.0276e-07 prot_Q9DCM2 + pmet_MA-R02095 -> 4-hydroxy-17beta-estradiol-2-S-glutathione | cytosol | - | Gstk1 | -
MA-R02095No4: (No4) | 2.0276e-07 prot_P15626 + pmet_MA-R02095 -> 4-hydroxy-17beta-estradiol-2-S-glutathione | cytosol | - | Gstm2 | -
MA-R02095No5: (No5) | 2.0276e-07 prot_Q8R5I6 + pmet_MA-R02095 -> 4-hydroxy-17beta-estradiol-2-S-glutathione | cytosol | - | Gstm4 | -
MA-R02095No6: (No6) | 2.0276e-07 prot_O35660 + pmet_MA-R02095 -> 4-hydroxy-17beta-estradiol-2-S-glutathione | cytosol | - | Gstm5 | -
MA-R02095No7: (No7) | 2.0276e-07 prot_O09131 + pmet_MA-R02095 -> 4-hydroxy-17beta-estradiol-2-S-glutathione | cytosol | - | Gstm7 | -
MA-R02095No8: (No8) | 2.0276e-07 prot_Q8K2Q2 + pmet_MA-R02095 -> 4-hydroxy-17beta-estradiol-2-S-glutathione | cytosol | - | Gsto1 | -
MA-R02095No9: (No9) | 2.0276e-07 prot_P19157 + pmet_MA-R02095 -> 4-hydroxy-17beta-estradiol-2-S-glutathione | cytosol | - | Gsto2 | -
MA-R02095No10: (No10) | 2.0276e-07 prot_P46425 + pmet_MA-R02095 -> 4-hydroxy-17beta-estradiol-2-S-glutathione | cytosol | - | Gstp1 | -
MA-R02095No11: (No11) | 2.0276e-07 prot_Q61133 + pmet_MA-R02095 -> 4-hydroxy-17beta-estradiol-2-S-glutathione | cytosol | - | Gstp2 | -
MA-R02095No12: (No12) | 2.0276e-07 prot_Q9WVL0 + pmet_MA-R02095 -> 4-hydroxy-17beta-estradiol-2-S-glutathione | cytosol | - | Gstt2 | -
MA-R02095No13: (No13) | 2.0276e-07 prot_Q9JHF7 + pmet_MA-R02095 -> 4-hydroxy-17beta-estradiol-2-S-glutathione | cytosol | - | Gstz1 | -
MA-R02095No14: (No14) | 2.0276e-07 prot_Q91VS7 + pmet_MA-R02095 -> 4-hydroxy-17beta-estradiol-2-S-glutathione | cytosol | - | Hpgds | -
MA-R02095No15: (No15) | 2.0276e-07 prot_A2RST1 + pmet_MA-R02095 -> 4-hydroxy-17beta-estradiol-2-S-glutathione | cytosol | - | Mgst1 | -
MA-R02095No16: (No16) | 6.8033e-07 prot_Q9CPU4 + pmet_MA-R02095 -> 4-hydroxy-17beta-estradiol-2-S-glutathione | cytosol | - | Mgst2 | -
MA-R02110_REVNo2: (reversible) (No2) | 1.2151e-07 prot_P10648 + pmet_MA-R02110_REV -> 17beta-estradiol-2,3-quinone + GSH | cytosol | - | Gsta2 | -
MA-R02110_REVNo3: (reversible) (No3) | 1.2151e-07 prot_Q9DCM2 + pmet_MA-R02110_REV -> 17beta-estradiol-2,3-quinone + GSH | cytosol | - | Gstk1 | -
MA-R02110_REVNo4: (reversible) (No4) | 1.2151e-07 prot_P15626 + pmet_MA-R02110_REV -> 17beta-estradiol-2,3-quinone + GSH | cytosol | - | Gstm2 | -
MA-R02110_REVNo5: (reversible) (No5) | 1.2151e-07 prot_Q8R5I6 + pmet_MA-R02110_REV -> 17beta-estradiol-2,3-quinone + GSH | cytosol | - | Gstm4 | -
MA-R02110_REVNo6: (reversible) (No6) | 1.2151e-07 prot_O35660 + pmet_MA-R02110_REV -> 17beta-estradiol-2,3-quinone + GSH | cytosol | - | Gstm5 | -
MA-R02110_REVNo7: (reversible) (No7) | 1.2151e-07 prot_O09131 + pmet_MA-R02110_REV -> 17beta-estradiol-2,3-quinone + GSH | cytosol | - | Gstm7 | -
MA-R02110_REVNo8: (reversible) (No8) | 1.2151e-07 prot_Q8K2Q2 + pmet_MA-R02110_REV -> 17beta-estradiol-2,3-quinone + GSH | cytosol | - | Gsto1 | -
MA-R02110_REVNo9: (reversible) (No9) | 1.2151e-07 prot_P19157 + pmet_MA-R02110_REV -> 17beta-estradiol-2,3-quinone + GSH | cytosol | - | Gsto2 | -
MA-R02110_REVNo10: (reversible) (No10) | 1.2151e-07 prot_P46425 + pmet_MA-R02110_REV -> 17beta-estradiol-2,3-quinone + GSH | cytosol | - | Gstp1 | -
MA-R02110_REVNo11: (reversible) (No11) | 1.2151e-07 prot_Q61133 + pmet_MA-R02110_REV -> 17beta-estradiol-2,3-quinone + GSH | cytosol | - | Gstp2 | -
MA-R02110_REVNo12: (reversible) (No12) | 1.2151e-07 prot_Q9WVL0 + pmet_MA-R02110_REV -> 17beta-estradiol-2,3-quinone + GSH | cytosol | - | Gstt2 | -
MA-R02110_REVNo13: (reversible) (No13) | 1.2151e-07 prot_Q9JHF7 + pmet_MA-R02110_REV -> 17beta-estradiol-2,3-quinone + GSH | cytosol | - | Gstz1 | -
MA-R02110_REVNo14: (reversible) (No14) | 1.2151e-07 prot_Q91VS7 + pmet_MA-R02110_REV -> 17beta-estradiol-2,3-quinone + GSH | cytosol | - | Hpgds | -
MA-R02110_REVNo15: (reversible) (No15) | 1.2151e-07 prot_A2RST1 + pmet_MA-R02110_REV -> 17beta-estradiol-2,3-quinone + GSH | cytosol | - | Mgst1 | -
MA-R02110_REVNo16: (reversible) (No16) | 0.0011111 prot_Q9CPU4 + pmet_MA-R02110_REV -> 17beta-estradiol-2,3-quinone + GSH | cytosol | - | Mgst2 | -
MA-R02110No2: (No2) | 2.0276e-07 prot_P10648 + pmet_MA-R02110 -> 2-hydroxy-17beta-estradiol-1-S-glutathione | cytosol | - | Gsta2 | -
MA-R02110No3: (No3) | 2.0276e-07 prot_Q9DCM2 + pmet_MA-R02110 -> 2-hydroxy-17beta-estradiol-1-S-glutathione | cytosol | - | Gstk1 | -
MA-R02110No4: (No4) | 2.0276e-07 prot_P15626 + pmet_MA-R02110 -> 2-hydroxy-17beta-estradiol-1-S-glutathione | cytosol | - | Gstm2 | -
MA-R02110No5: (No5) | 2.0276e-07 prot_Q8R5I6 + pmet_MA-R02110 -> 2-hydroxy-17beta-estradiol-1-S-glutathione | cytosol | - | Gstm4 | -
MA-R02110No6: (No6) | 2.0276e-07 prot_O35660 + pmet_MA-R02110 -> 2-hydroxy-17beta-estradiol-1-S-glutathione | cytosol | - | Gstm5 | -
MA-R02110No7: (No7) | 2.0276e-07 prot_O09131 + pmet_MA-R02110 -> 2-hydroxy-17beta-estradiol-1-S-glutathione | cytosol | - | Gstm7 | -
MA-R02110No8: (No8) | 2.0276e-07 prot_Q8K2Q2 + pmet_MA-R02110 -> 2-hydroxy-17beta-estradiol-1-S-glutathione | cytosol | - | Gsto1 | -
MA-R02110No9: (No9) | 2.0276e-07 prot_P19157 + pmet_MA-R02110 -> 2-hydroxy-17beta-estradiol-1-S-glutathione | cytosol | - | Gsto2 | -
MA-R02110No10: (No10) | 2.0276e-07 prot_P46425 + pmet_MA-R02110 -> 2-hydroxy-17beta-estradiol-1-S-glutathione | cytosol | - | Gstp1 | -
MA-R02110No11: (No11) | 2.0276e-07 prot_Q61133 + pmet_MA-R02110 -> 2-hydroxy-17beta-estradiol-1-S-glutathione | cytosol | - | Gstp2 | -
MA-R02110No12: (No12) | 2.0276e-07 prot_Q9WVL0 + pmet_MA-R02110 -> 2-hydroxy-17beta-estradiol-1-S-glutathione | cytosol | - | Gstt2 | -
MA-R02110No13: (No13) | 2.0276e-07 prot_Q9JHF7 + pmet_MA-R02110 -> 2-hydroxy-17beta-estradiol-1-S-glutathione | cytosol | - | Gstz1 | -
MA-R02110No14: (No14) | 2.0276e-07 prot_Q91VS7 + pmet_MA-R02110 -> 2-hydroxy-17beta-estradiol-1-S-glutathione | cytosol | - | Hpgds | -
MA-R02110No15: (No15) | 2.0276e-07 prot_A2RST1 + pmet_MA-R02110 -> 2-hydroxy-17beta-estradiol-1-S-glutathione | cytosol | - | Mgst1 | -
MA-R02110No16: (No16) | 6.8033e-07 prot_Q9CPU4 + pmet_MA-R02110 -> 2-hydroxy-17beta-estradiol-1-S-glutathione | cytosol | - | Mgst2 | -
MA-R02106_REVNo2: (reversible) (No2) | 1.2151e-07 prot_P10648 + pmet_MA-R02106_REV -> 17beta-estradiol-2,3-quinone + GSH | cytosol | - | Gsta2 | -
MA-R02106_REVNo3: (reversible) (No3) | 1.2151e-07 prot_Q9DCM2 + pmet_MA-R02106_REV -> 17beta-estradiol-2,3-quinone + GSH | cytosol | - | Gstk1 | -
MA-R02106_REVNo4: (reversible) (No4) | 1.2151e-07 prot_P15626 + pmet_MA-R02106_REV -> 17beta-estradiol-2,3-quinone + GSH | cytosol | - | Gstm2 | -
MA-R02106_REVNo5: (reversible) (No5) | 1.2151e-07 prot_Q8R5I6 + pmet_MA-R02106_REV -> 17beta-estradiol-2,3-quinone + GSH | cytosol | - | Gstm4 | -
MA-R02106_REVNo6: (reversible) (No6) | 1.2151e-07 prot_O35660 + pmet_MA-R02106_REV -> 17beta-estradiol-2,3-quinone + GSH | cytosol | - | Gstm5 | -
MA-R02106_REVNo7: (reversible) (No7) | 1.2151e-07 prot_O09131 + pmet_MA-R02106_REV -> 17beta-estradiol-2,3-quinone + GSH | cytosol | - | Gstm7 | -
MA-R02106_REVNo8: (reversible) (No8) | 1.2151e-07 prot_Q8K2Q2 + pmet_MA-R02106_REV -> 17beta-estradiol-2,3-quinone + GSH | cytosol | - | Gsto1 | -
MA-R02106_REVNo9: (reversible) (No9) | 1.2151e-07 prot_P19157 + pmet_MA-R02106_REV -> 17beta-estradiol-2,3-quinone + GSH | cytosol | - | Gsto2 | -
MA-R02106_REVNo10: (reversible) (No10) | 1.2151e-07 prot_P46425 + pmet_MA-R02106_REV -> 17beta-estradiol-2,3-quinone + GSH | cytosol | - | Gstp1 | -
MA-R02106_REVNo11: (reversible) (No11) | 1.2151e-07 prot_Q61133 + pmet_MA-R02106_REV -> 17beta-estradiol-2,3-quinone + GSH | cytosol | - | Gstp2 | -
MA-R02106_REVNo12: (reversible) (No12) | 1.2151e-07 prot_Q9WVL0 + pmet_MA-R02106_REV -> 17beta-estradiol-2,3-quinone + GSH | cytosol | - | Gstt2 | -
MA-R02106_REVNo13: (reversible) (No13) | 1.2151e-07 prot_Q9JHF7 + pmet_MA-R02106_REV -> 17beta-estradiol-2,3-quinone + GSH | cytosol | - | Gstz1 | -
MA-R02106_REVNo14: (reversible) (No14) | 1.2151e-07 prot_Q91VS7 + pmet_MA-R02106_REV -> 17beta-estradiol-2,3-quinone + GSH | cytosol | - | Hpgds | -
MA-R02106_REVNo15: (reversible) (No15) | 1.2151e-07 prot_A2RST1 + pmet_MA-R02106_REV -> 17beta-estradiol-2,3-quinone + GSH | cytosol | - | Mgst1 | -
MA-R02106_REVNo16: (reversible) (No16) | 0.0011111 prot_Q9CPU4 + pmet_MA-R02106_REV -> 17beta-estradiol-2,3-quinone + GSH | cytosol | - | Mgst2 | -
MA-R02106No2: (No2) | 2.0276e-07 prot_P10648 + pmet_MA-R02106 -> 2-hydroxy-17beta-estradiol-4-S-glutathione | cytosol | - | Gsta2 | -
MA-R02106No3: (No3) | 2.0276e-07 prot_Q9DCM2 + pmet_MA-R02106 -> 2-hydroxy-17beta-estradiol-4-S-glutathione | cytosol | - | Gstk1 | -
MA-R02106No4: (No4) | 2.0276e-07 prot_P15626 + pmet_MA-R02106 -> 2-hydroxy-17beta-estradiol-4-S-glutathione | cytosol | - | Gstm2 | -
MA-R02106No5: (No5) | 2.0276e-07 prot_Q8R5I6 + pmet_MA-R02106 -> 2-hydroxy-17beta-estradiol-4-S-glutathione | cytosol | - | Gstm4 | -
MA-R02106No6: (No6) | 2.0276e-07 prot_O35660 + pmet_MA-R02106 -> 2-hydroxy-17beta-estradiol-4-S-glutathione | cytosol | - | Gstm5 | -
MA-R02106No7: (No7) | 2.0276e-07 prot_O09131 + pmet_MA-R02106 -> 2-hydroxy-17beta-estradiol-4-S-glutathione | cytosol | - | Gstm7 | -
MA-R02106No8: (No8) | 2.0276e-07 prot_Q8K2Q2 + pmet_MA-R02106 -> 2-hydroxy-17beta-estradiol-4-S-glutathione | cytosol | - | Gsto1 | -
MA-R02106No9: (No9) | 2.0276e-07 prot_P19157 + pmet_MA-R02106 -> 2-hydroxy-17beta-estradiol-4-S-glutathione | cytosol | - | Gsto2 | -
MA-R02106No10: (No10) | 2.0276e-07 prot_P46425 + pmet_MA-R02106 -> 2-hydroxy-17beta-estradiol-4-S-glutathione | cytosol | - | Gstp1 | -
MA-R02106No11: (No11) | 2.0276e-07 prot_Q61133 + pmet_MA-R02106 -> 2-hydroxy-17beta-estradiol-4-S-glutathione | cytosol | - | Gstp2 | -
MA-R02106No12: (No12) | 2.0276e-07 prot_Q9WVL0 + pmet_MA-R02106 -> 2-hydroxy-17beta-estradiol-4-S-glutathione | cytosol | - | Gstt2 | -
MA-R02106No13: (No13) | 2.0276e-07 prot_Q9JHF7 + pmet_MA-R02106 -> 2-hydroxy-17beta-estradiol-4-S-glutathione | cytosol | - | Gstz1 | -
MA-R02106No14: (No14) | 2.0276e-07 prot_Q91VS7 + pmet_MA-R02106 -> 2-hydroxy-17beta-estradiol-4-S-glutathione | cytosol | - | Hpgds | -
MA-R02106No15: (No15) | 2.0276e-07 prot_A2RST1 + pmet_MA-R02106 -> 2-hydroxy-17beta-estradiol-4-S-glutathione | cytosol | - | Mgst1 | -
MA-R02106No16: (No16) | 6.8033e-07 prot_Q9CPU4 + pmet_MA-R02106 -> 2-hydroxy-17beta-estradiol-4-S-glutathione | cytosol | - | Mgst2 | -
arm_MA-R02099: (arm) | 17beta-estradiol-2,3-semiquinone + 2 H2O -> pmet_MA-R02099 | cytosol | - | Epx or Lpo or Mpo or Prdx6 or Tpo | -
MA-R02099No1: (No1) | 2.0425e-05 prot_P49290 + pmet_MA-R02099 -> 2-hydroxyestradiol-17beta + H+ + H2O2 | cytosol | - | Epx | -
MA-R02099No2: (No2) | 8.6806e-07 prot_P11247 + pmet_MA-R02099 -> 2-hydroxyestradiol-17beta + H+ + H2O2 | cytosol | - | Mpo | -
MA-R02099No3: (No3) | 0.0011111 prot_P99029 + pmet_MA-R02099 -> 2-hydroxyestradiol-17beta + H+ + H2O2 | cytosol | - | Prdx6 | -
MA-R02099No4: (No4) | 8.0283e-06 prot_P35419 + pmet_MA-R02099 -> 2-hydroxyestradiol-17beta + H+ + H2O2 | cytosol | - | Tpo | -
MA-R02099_REVNo2: (reversible) (No2) | 8.6806e-07 prot_P11247 + pmet_MA-R02099_REV -> 17beta-estradiol-2,3-semiquinone + 2 H2O | cytosol | - | Mpo | -
MA-R02099_REVNo3: (reversible) (No3) | 0.0027778 prot_P99029 + pmet_MA-R02099_REV -> 17beta-estradiol-2,3-semiquinone + 2 H2O | cytosol | - | Prdx6 | -
MA-R02099_REVNo4: (reversible) (No4) | 8.0283e-06 prot_P35419 + pmet_MA-R02099_REV -> 17beta-estradiol-2,3-semiquinone + 2 H2O | cytosol | - | Tpo | -
MA-R02044No2: (No2) | 0.00028058 prot_A1Y9I9 + pmet_MA-R02044 -> 2-hydroxyestradiol-17beta + SAM | cytosol | - | Tomt | -
MA-R02044_REVNo2: (reversible) (No2) | 0.00028058 prot_A1Y9I9 + pmet_MA-R02044_REV -> 2-hydroxy-3-methoxy-17beta-estradiol + H+ + SAH | cytosol | - | Tomt | -
MA-R02045_REVNo2: (reversible) (No2) | 0.00028058 prot_A1Y9I9 + pmet_MA-R02045_REV -> 2-hydroxyestradiol-17beta + SAM | cytosol | - | Tomt | -
MA-R02045No2: (No2) | 0.00028058 prot_A1Y9I9 + pmet_MA-R02045 -> 2-methoxyestradiol-17beta + H+ + SAH | cytosol | - | Tomt | -
MA-R02042No2: (No2) | 0.00010808 prot_P00184 + pmet_MA-R02042 -> 2-hydroxyestradiol-17beta + H2O + NADP+ | cytosol | - | Cyp1a1 | -
MA-R02042No3: (No3) | 0.00010808 prot_P00186 + pmet_MA-R02042 -> 2-hydroxyestradiol-17beta + H2O + NADP+ | cytosol | - | Cyp1a2 | -
MA-R02042No4: (No4) | 0.00010808 prot_Q64429 + pmet_MA-R02042 -> 2-hydroxyestradiol-17beta + H2O + NADP+ | cytosol | - | Cyp1b1 | -
MA-R02042No5: (No5) | 0.00010808 prot_P15392 + pmet_MA-R02042 -> 2-hydroxyestradiol-17beta + H2O + NADP+ | cytosol | - | Cyp2a4 | -